B_fragilis_HM_713 (behzadk/ParaGEM): Alanine and Aspartate Metabolism
Organism: an organism or community that the file does not name
8 reactions and 12 genes.
The model file names no subsystems; reactions are grouped by the subsystem or pathway that their identifiers have in BiGG, VMH, KEGG or MetaCyc, so a group may be only a fragment of its pathway.

1. Alanine racemase, EC 5.1.1.1
   L-Alanine <=> D-Alanine  (cytosol)
   Genes: EIY49077_1

2. L-alanine transaminase, EC 2.6.1.2
   2-Oxoglutarate + L-Alanine <=> L-Glutamate + Pyruvate  (cytosol)
   Genes: EIY43019_1

3. Aspartate transaminase, EC 2.6.1.1
   2-Oxoglutarate + L-Aspartate <=> L-Glutamate + Oxaloacetate  (cytosol)
   Genes: EIY43019_1 or EIY43694_1 or EIY44778_1 or EIY46232_1 or EIY47061_1 or EIY51000_1

4. L-asparaginase, EC 3.5.1.38
   L-Asparagine + H2O => L-Aspartate + Ammonium  (periplasm)
   Genes: EIY43709_1 or EIY53054_1

5. L-asparaginase, EC 3.5.1.38
   L-Asparagine + H2O => L-Aspartate + Ammonium  (cytosol)
   Genes: EIY43709_1 or EIY53054_1

6. Asparagine synthase (glutamine-hydrolysing), EC 6.3.5.4
   L-Aspartate + ATP + L-Glutamine + H2O => AMP + L-Asparagine + L-Glutamate + H+ + Diphosphate  (cytosol)
   Genes: EIY43689_1

7. Asparagine synthetase, EC 6.3.1.1
   L-Aspartate + ATP + Ammonium => AMP + L-Asparagine + H+ + Diphosphate  (cytosol)
   Genes: EIY47240_1

8. L-aspartase, EC 4.3.1.1
   L-Aspartate => Fumarate + Ammonium  (cytosol)
   Genes: EIY53052_1

Genes: EIY49077_1, EIY43019_1, EIY43709_1, EIY53054_1, EIY43689_1, EIY47240_1, EIY53052_1, EIY43694_1, EIY44778_1, EIY46232_1, EIY47061_1, EIY51000_1